Xylene degradation - Streptomyces sp. PAMC 26508
KEGG pathway strp00622
Organism: Streptomyces sp. PAMC 26508 (Prokaryotes > Bacteria > Actinomycetota > Streptomyces)
The steps and any description are KEGG's general ones. This genome's genes are matched to them by orthology.
Class: Metabolism > Xenobiotics biodegradation and metabolism

[Reactions]
- 4-Methylbenzyl alcohol => p-Tolualdehyde. 4-Methylbenzyl alcohol + NAD+ <=> p-Tolualdehyde + NADH + H+ (R05282, EC 1.1.1.90). Catalysed by aryl-alcohol dehydrogenase: F750_0449.
- 2-Methylbenzyl alcohol => 2-Methylbenzaldehyde. 2-Methylbenzyl alcohol + NAD+ <=> 2-Methylbenzaldehyde + NADH + H+ (R05348, EC 1.1.1.90). Catalysed by aryl-alcohol dehydrogenase: F750_0449.
- 3-Methylbenzyl alcohol => 3-Methylbenzaldehyde. 3-Methylbenzyl alcohol + NAD+ <=> 3-Methylbenzaldehyde + NADH + H+ (R05347, EC 1.1.1.90). Catalysed by aryl-alcohol dehydrogenase: F750_0449.
- 2-Hydroxy-5-methyl-cis,cis-muconate <=> 2-Oxo-5-methyl-cis-muconate (R05389, EC 5.3.2.6). Catalysed by 4-oxalocrotonate tautomerase: F750_0147, F750_0354.
